Generated by homology with MetaCyc database (JunGeng/Microbiota-D3): flavin biosynthesis III (fungi)
Organism: Bacteroides ovatus
7 reactions and 5 genes.

- GTP + 3 H2O => 2,5-diamino-6-(5-phospho-D-ribosylamino)pyrimidin-4(3H)-one + formate + diphosphate + 2 H+ in the system. GTP cyclohydrolase II (EC 3.5.4.25), encoded by Bovatus_RS11660. Rhea 23705; KEGG R00425.
- D-ribulose 5-phosphate => 1-deoxy-L-glycero-tetrulose 4-phosphate + formate + H+ in the system. 3,4-dihydroxy-2-butanone-4-phosphate synthase;3,4-dihydroxy-2-butanone 4-phosphate synthase;3,4 dihydroxy-2-butanone-4-phosphate synthase (EC 4.1.99.12), encoded by Bovatus_RS11660. Rhea 18458; KEGG R07281.
- 5-amino-6-(D-ribitylamino)uracil + 1-deoxy-L-glycero-tetrulose 4-phosphate => 6,7-dimethyl-8-(1-D-ribityl)lumazine + H+ + phosphate + 2 H2O in the system. 6,7-dimethyl-8-ribityllumazine synthase (EC 2.5.1.78), encoded by ribH. Rhea 26152; KEGG R04457.
- 2 6,7-dimethyl-8-(1-D-ribityl)lumazine + H+ => 5-amino-6-(D-ribitylamino)uracil + riboflavin in the system. riboflavine synthetase;riboflavin synthase;riboflaving synthase (EC 2.5.1.9), encoded by Bovatus_RS06545. Rhea 20773; KEGG R00066.
- ATP + riboflavin => ADP + FMN + H+ in the system. riboflavin kinase (EC 2.7.1.26), encoded by Bovatus_RS13050. Rhea 14358; KEGG R00549.
- ATP + FMN + H+ => FAD + diphosphate in the system. FAD synthetase;FMN adenylyltransferase (EC 2.7.7.2), encoded by Bovatus_RS13050. Rhea 17238; KEGG R00161.
- 5-amino-6-(5-phospho-D-ribitylamino)uracil + H2O => 5-amino-6-(D-ribitylamino)uracil + phosphate in the system. 5-amino-6-(5-phospho-D-ribitylamino)uracil phosphatase (EC 3.1.3.104), encoded by Bovatus_RS14730. Rhea 25198; KEGG R07280.